One subsystem of Model Exported from COBRA Toolbox (emilpaulitz/PCM), a genome-scale metabolic model of an organism or community that the file does not name: 3 reactions and 2 genes.

- H2O, water + Diphosphate, Pyrophosphate + 0.641736 prot_G01375 -> 2 Orthophosphate + H+, proton in the chloroplast. inorganic PPiase (EC 3.6.1.1), encoded by ATBay_0_5G17910.
- Uridine triphosphate + H+, proton + Glucose 1-phosphate + 0.0364934 prot_G00934 -> Diphosphate, Pyrophosphate + UDP-Glucose in the chloroplast. UDPG pyrophosphorylase (EC 2.7.7.9), encoded by ATBay_0_3G51810.
- Diphosphate, Pyrophosphate + UDP-Glucose + 0.0364934 prot_G00934 -> Uridine triphosphate + H+, proton + Glucose 1-phosphate in the chloroplast. UDPG pyrophosphorylase (reversible) (EC 2.7.7.9), encoded by ATBay_0_3G51810.

Subsystem: pyrophosphate recycling